One subsystem of 333849.47 (emmamglass/PATHGENN), a genome-scale metabolic model of Enterococcus faecium DO: 13 reactions and 20 genes.
The model file names no subsystems; reactions are grouped by the subsystem or pathway that their identifiers have in BiGG, VMH, KEGG or MetaCyc, so a group may be only a fragment of its pathway.
Gene identifiers with a prefix, such as cbol:CGC65_22565, appear to be sequence matches in KEGG and can belong to other species.

1. 2-(Nomega-L-arginino)succinate arginine-lyase (fumarate-forming), EC 4.3.2.1
   L-Argininosuccinate <-> Fumarate + L-Arginine  (cytosol)
   Genes: cbol:CGC65_22565

2. (S)-1-Pyrroline-5-Carboxylate:Nad+ Oxidoreductase, EC 1.5.1.12
   1-Pyrroline-5-carboxylate + 2 H2O + NAD <-> NADH + L-Glutamate + H+  (cytosol)

3. Glutamate Dehydrogenase 2, EC 1.4.1.3, 1.4.1.4
   L-Glutamate + H2O + NADP <-> 2-Oxoglutarate + NADPH + NH3 + H+  (cytosol)
   Genes: efc:EFAU004_01784

4. 2-oxoglutarate-glutamate aminotransferase, EC 2.6.1.1
   2-Oxoglutarate + L-Aspartate <-> L-Glutamate + Oxaloacetate  (cytosol)
   Genes: thq:T2812B_07765

5. GLUDC, EC 4.1.1.15
   L-Glutamate + H+ -> GABA + CO2  (cytosol)
   Genes: vni:VIBNI_A2557 or efu:HMPREF0351_10261

6. Glucosamine--Fructose-6-Phosphate Aminotransferase (Isomerizing), EC 2.6.1.16
   L-Glutamine + D-fructose-6-phosphate <-> L-Glutamate + D-Glucosamine phosphate  (cytosol)
   Genes: nth:Nther_0244 or lfb:C1X05_09295 or efc:EFAU004_01671

7. Glutamate-Ammonia Ligase, EC 6.3.1.2
   ATP + NH3 + L-Glutamate -> ADP + Phosphate + L-Glutamine + H+  (cytosol)
   Genes: efc:EFAU004_00692

8. GLUN, EC 3.5.1.2, 3.5.1.38, 6.3.5.4
   L-Glutamine + H2O -> NH3 + L-Glutamate  (cytosol)
   Genes: efc:EFAU004_00858 or efc:EFAU004_00967 or nfn:NFRAN_0026 or efc:EFAU004_00966 or haxi:HAALTHF_04080n

9. ALT, EC 2.6.1.2
   2-Oxoglutarate + L-Alanine <-> Pyruvate + L-Glutamate  (cytosol)
   Genes: efu:HMPREF0351_11177

10. AS, EC 6.3.5.4
   H2O + ATP + L-Aspartate + L-Glutamine -> PPi + AMP + L-Glutamate + 2 H+ + L-Asparagine  (cytosol)
   Genes: efc:EFAU004_01761

11. ASNN, EC 3.5.1.1, 3.5.1.38
   L-Asparagine + H2O -> NH3 + L-Aspartate  (cytosol)
   Genes: efc:EFAU004_02211 or lec:LGMK_02530

12. Aspartate Racemase, EC 5.1.1.13
   L-Aspartate <-> D-Aspartate  (cytosol)
   Genes: efc:EFAU004_01689

13. L-Asparagine:2-oxo-acid aminotransferase, EC 2.6.1.14
   2-Oxo acid + L-Asparagine <-> 2-Oxosuccinamate + L-Amino acid  (cytosol)
   Genes: efc:EFAU004_01926

Subsystem: Alanine, aspartate and glutamate metabolism